Reactions with no subsystem in Escherichia coli str. K-12 substr. MG1655
Subsystem of model_glucose_p_ace_ethanol (bioasp/seed2lp), a genome-scale metabolic model of Escherichia coli str. K-12 substr. MG1655. It holds 5 reactions and 10 genes.

reaction | equation | compartment | EC | gene rule | PMID
DsbC:glutathione thiotransferase | Protein disulfide isomerase II (oxidized) + 2 Reduced glutathione -> Protein disulfide isomerase II (reduced) + Oxidized glutathione | periplasm | - | dsbC [b2893] | -
DsbD reductase | Fused thiol:disulfide interchange protein (oxidized) + Reduced thioredoxin -> Fused thiol:disulfide interchange protein (reduced) + Oxidized thioredoxin | cytosol | - | (dsbD [b4136] and trxC [b2582]) or (dsbD [b4136] and trxA [b3781]) | -
DsbG:glutathione thiotransferase | Periplasmic disulfide isomerase/thiol-disulphide oxidase (oxidized) + 2 Reduced glutathione -> Periplasmic disulfide isomerase/thiol-disulphide oxidase (reduced) + Oxidized glutathione | periplasm | - | dsbG [b0604] | -
Glutaredoxin reductase | Glutaredoxin (oxidized) + 2 Reduced glutathione -> Glutaredoxin (reduced) + Oxidized glutathione | cytosol | 1.8.4.2 | grxB [b1064] or grxC [b3610] or grxD [b1654] or grxA [b0849] | -
Phosphonate hydrogenase (periplasm) | H2O + Phosphonate -> Hydrogen + Phosphate | periplasm | - | phoA [b0383] | -

Genes: dsbC, dsbD, trxC, trxA, dsbG, grxB, grxC, grxD, grxA, phoA